One subsystem of bin3.mdl (vicru93/Community-scale-metabolic-modelling-in-AD), a genome-scale metabolic model of an organism or community that the file does not name: 10 reactions and 17 genes.
The model file names no subsystems; reactions are grouped by the subsystem or pathway that their identifiers have in BiGG, VMH, KEGG or MetaCyc, so a group may be only a fragment of its pathway.

1. 5-Amino-2-oxopentanoate:2-oxoglutarate aminotransferase, EC 2.6.1.9
   2-Oxoglutarate + L-histidinol-phosphate <-> L-Glutamate + imidazole acetol-phosphate  (cytosol)
   Genes: Clostridiales_bacterium.CDS.38_mRNA and Clostridiales_bacterium.CDS.37 and Clostridiales_bacterium.CDS.37_mRNA and Clostridiales_bacterium.CDS.38
   Rhea 23747; KEGG R03243; MetaNetX MNXR95852

2. 1-(5-phospho-D-ribosyl)-ATP:diphosphate phospho-alpha-D-ribosyl-transferase, EC 2.4.2.17
   ATP + PRPP -> PPi + H+ + Phosphoribosyl-ATP  (cytosol)
   Genes: (Clostridiales_bacterium.CDS.1090_mRNA and Clostridiales_bacterium.CDS.1090) or Clostridiales_bacterium.CDS.1091
   Rhea 18476; KEGG R01071; MetaNetX MNXR96132, MNXR139023

3. Phosphoribosyl-ATP pyrophosphohydrolase, EC 3.6.1.31
   H2O + Phosphoribosyl-ATP -> PPi + 2 H+ + Phosphoribosyl-AMP  (cytosol)
   Rhea 22829, 22831; KEGG R04035; MetaNetX MNXR103155, MNXR139237

4. 1-(5-phospho-D-ribosyl)-AMP 1,6-hydrolase, EC 3.5.4.19
   Phosphoribosyl-AMP + H2O -> phosphoribosylformiminoaicar-phosphate  (cytosol)
   Rhea 20050, 20052; KEGG R04037; MetaNetX MNXR103154

5. N-(5'-Phospho-D-ribosylformimino)-5-amino-1- (5''-phospho-D-ribosyl)-4-imidazolecarboxamide ketol-isomerase, EC 5.3.1.16
   H+ + phosphoribosylformiminoaicar-phosphate <-> phosphoribulosylformimino-AICAR-phosphate  (cytosol)
   Genes: Clostridiales_bacterium.CDS.40_mRNA and Clostridiales_bacterium.CDS.40
   Rhea 15472, 15470; KEGG R04640; MetaNetX MNXR103169

6. Imidazole-glycerol-3-phosphate synthase, EC 4.1.3.-, 2.4.2.-, 4.3.2.10
   L-Glutamine + phosphoribulosylformimino-AICAR-phosphate -> L-Glutamate + 2 H+ + D-erythro-imidazol-glycerol-phosphate + AICAR  (cytosol)
   Genes: Clostridiales_bacterium.CDS.1579 and Clostridiales_bacterium.CDS.1579_mRNA and Clostridiales_bacterium.CDS.1485 and Clostridiales_bacterium.CDS.1485_mRNA
   Rhea 24796, 24795; KEGG R04558; MetaNetX MNXR100811

7. D-erythro-1-(Imidazol-4-yl)glycerol 3-phosphate hydro-lyase, EC 4.2.1.19
   D-erythro-imidazol-glycerol-phosphate -> H2O + imidazole acetol-phosphate  (cytosol)
   Genes: Clostridiales_bacterium.CDS.39_mRNA and Clostridiales_bacterium.CDS.39
   Rhea 11043, 11041; KEGG R03457; MetaNetX MNXR100813

8. L-Histidinol-phosphate phosphohydrolase, EC 3.1.3.15
   H2O + L-histidinol-phosphate -> Phosphate + L-Histidinol  (cytosol)
   Rhea 14468, 14466; KEGG R03013; MetaNetX MNXR100642

9. L-Histidinol:NAD+ oxidoreductase, EC 1.1.1.23
   NAD + L-Histidinol <-> NADH + H+ + L-Histidinal  (cytosol)
   Genes: Clostridiales_bacterium.CDS.1092 and Clostridiales_bacterium.CDS.1092_mRNA
   Rhea 33802, 33800; KEGG R03012; MetaNetX MNXR107887

10. L-Histidinal:NAD+ oxidoreductase, EC 1.1.1.23
   H2O + NAD + L-Histidinal -> NADH + 2 H+ + L-Histidine  (cytosol)
   Genes: Clostridiales_bacterium.CDS.1092 and Clostridiales_bacterium.CDS.1092_mRNA
   Rhea 33806, 33804; KEGG R01163; MetaNetX MNXR106847

Subsystem: Histidine metabolism